blankName (QuantitativeBiology/ai-hackathon-humangem): Linoleate metabolism
Organism: Homo sapiens
35 reactions and 63 genes.

- linoleate + O2 -> 9(S)-HPODE in the cytosol. linoleate:oxygen 9-oxidoreductase, no gene assigned. Rhea 30291; KEGG R07057; MetaNetX MNXR110767.
- 9(S)-HPODE + H+ + NADPH <-> 9-hydroxyoctadecadienoate + H2O + NADP+ in the cytosol. MAR02438 (EC 1.14.99.1), encoded by PTGS2 or PTGS1.
- linoleate + O2 -> 11-HpODE in the cytosol. linoleate:oxygen 11S-oxidoreductase (EC 1.13.11.45), no gene assigned. PMID 11686005. Rhea 18993; KEGG R05718; MetaNetX MNXR103889.
- linoleate + O2 -> 13(S)-HPODE in the cytosol. Linoleate:oxygen 13-oxidoreductase (EC 1.13.11.12, 1.13.11.33), encoded by ALOX15 or ALOX15B. Rhea 22780; KEGG R03626; MetaNetX MNXR101097.
- 13(S)-HPODE + H+ + NADPH -> 13(S)-HODE + H2O + NADP+ in the cytosol. MAR02441 (EC 1.11.1.9), encoded by GPX7 or PRDX6 or GPX8 or GPX4 or GPX2 or GPX6 or GPX3 or GPX5 or GPX1.
- 13(S)-HPODE + H2O <-> 4-hydroperoxy-2-nonenal + nonanoic acid in the cytosol. MAR02442, no gene assigned. PMID 11408659, 11686005. MetaNetX MNXR103890.
- 4-hydroperoxy-2-nonenal <-> 4-oxo-2-nonenal + H2O in the cytosol. MAR02453, no gene assigned. PMID 11408659, 11686005. MetaNetX MNXR103656.
- 1-hydroperoxy-8-carboxyoctyl-3,4-epoxynon-(2E)-enyl-ether <-> 4-oxo-2-nonenal + azelaic acid + 3 H+ in the cytosol. MAR02451, no gene assigned. PMID 11686005, 11408659. MetaNetX MNXR103893.
- 1-hydroperoxy-8-carboxyoctyl-3,4-epoxynon-(2E)-enyl-ether <-> 3,4-epoxynonanal + azelaic acid + H+ in the cytosol. MAR02452, no gene assigned. PMID 11686005, 11408659. MetaNetX MNXR103892.
- 3,4-epoxynonanal <-> 4-hydroxy-2-nonenal in the cytosol. MAR02454, no gene assigned. PMID 11686005, 11408659. MetaNetX MNXR103891.
- 13(S)-HPODE + ferricytochrome C + H+ <-> 13-oxy-radical-octadecadienoate + ferrocytochrome C + H2O in the cytosol. MAR02443, no gene assigned.
- 13-oxo-(9Z,11E)-tridecadienoate + pentyl radical <-> 13-oxy-radical-octadecadienoate in the cytosol. MAR02444, no gene assigned. PMID 11742529.
- 12,13-epoxylinoleic acid-radical <-> 13-oxy-radical-octadecadienoate in the cytosol. MAR02445, no gene assigned. PMID 11742529.
- 12,13-epoxy-9-alkoxy-(10E)-octadecenoate + ferricytochrome C + H2O <-> 12,13-epoxy-9-hydroperoxy-(10E)-octadecenoate + ferrocytochrome C + H+ in the cytosol. MAR02447, no gene assigned.
- 12,13-epoxy-9-hydroperoxy-(10E)-octadecenoate + monodehydroascorbate <-> 12,13-epoxylinoleic acid-radical + ascorbate + O2 in the cytosol. MAR02446, no gene assigned. PMID 11742529.
- H+ + linoleate + NADPH + O2 -> 9(10)-EpOME + H2O + NADP+ in the cytosol. MAR02455 (EC 1.14.14.1), encoded by CYP3A43 or CYP2D6 or CYP3A5 or CYP2C18 or CYP2E1 or CYP2J2 or CYP19A1 or CYP1B1 or CYP2C9 or CYP2C8 or CYP1A1 or CYP1A2 or CYP4B1 or CYP2U1 or CYP3A4 or CYP3A7 or CYP2C19 or CYP2S1 or CYP4F11 or CYP4Z1 or CYP4F12 or CYP4X1 or CYP4F8 or CYP2B6 or CYP2F1 or CYP2A13 or CYP2A7 or CYP2A6. KEGG R07055; MetaNetX MNXR110765.
- 9(10)-EpOME + H2O <-> 9,10-hydroxyoctadec-12(Z)-enoate in the cytosol. 9(10)-EpOME hydrolase (EC 3.3.2.9, 3.3.2.10), encoded by EPHX2 or EPHX1. PMID 10933884. KEGG R07122; MetaNetX MNXR103854.
- 9,10-hydroxyoctadec-12(Z)-enoate + UDP-glucuronate <-> 9-hydroxy-10-O-D-glucuronoside-(12Z)-octadecenoate + H+ + UDP in the cytosol. MAR02461 (EC 2.4.1.17), encoded by UGT2B10 or UGT2A3 or UGT2B28 or UGT3A1 or UGT2B4 or UGT1A6 or UGT3A2 or UGT2B7 or UGT2A1 or UGT2B15 or UGT2B17 or UGT2B11 or UGT1A5 or UGT1A9 or UGT1A1 or UGT1A8 or UGT1A10 or UGT1A3 or UGT1A7 or UGT1A4. PMID 10933884.
- 10-hydroxy-octadec-(12Z)-enoate-9-beta-D-glucuronide + H+ + UDP <-> 9,10-hydroxyoctadec-12(Z)-enoate + UDP-glucuronate in the cytosol. MAR02463 (EC 2.4.1.17), encoded by UGT2B10 or UGT2A3 or UGT2B28 or UGT3A1 or UGT2B4 or UGT1A6 or UGT3A2 or UGT2B7 or UGT2A1 or UGT2B15 or UGT2B17 or UGT2B11 or UGT1A5 or UGT1A9 or UGT1A1 or UGT1A8 or UGT1A10 or UGT1A3 or UGT1A7 or UGT1A4. PMID 10933884.
- 12,13-hydroxyoctadec-9(z)-enoate + UDP-glucuronate <-> 12-hydroxy-13-O-D-glucuronoside-octadec-(9Z)-enoate + H+ + UDP in the cytosol. MAR02467 (EC 2.4.1.17), encoded by UGT2B10 or UGT2A3 or UGT2B28 or UGT3A1 or UGT2B4 or UGT1A6 or UGT3A2 or UGT2B7 or UGT2A1 or UGT2B15 or UGT2B17 or UGT2B11 or UGT1A5 or UGT1A9 or UGT1A1 or UGT1A8 or UGT1A10 or UGT1A3 or UGT1A7 or UGT1A4. PMID 10933884.
- 12,13-hydroxyoctadec-9(z)-enoate + UDP-glucuronate <-> 12-O-D-glucuronoside-13-hydroxyoctadec-(9Z)-enoate + H+ + UDP in the cytosol. MAR02469 (EC 2.4.1.17), encoded by UGT2B10 or UGT2A3 or UGT2B28 or UGT3A1 or UGT2B4 or UGT1A6 or UGT3A2 or UGT2B7 or UGT2A1 or UGT2B15 or UGT2B17 or UGT2B11 or UGT1A5 or UGT1A9 or UGT1A1 or UGT1A8 or UGT1A10 or UGT1A3 or UGT1A7 or UGT1A4. PMID 10933884.
- H+ + linoleate + NADPH + O2 -> 9(10)-EpOME + H2O + NADP+ in the endoplasmic reticulum. MAR02456 (EC 1.14.14.1), encoded by CYP3A43 or CYP2D6 or CYP3A5 or CYP2C18 or CYP2E1 or CYP2J2 or CYP19A1 or CYP1B1 or CYP2C9 or CYP2C8 or CYP1A1 or CYP1A2 or CYP4B1 or CYP2U1 or CYP3A4 or CYP3A7 or CYP2C19 or CYP2S1 or CYP4F11 or CYP4Z1 or CYP4F12 or CYP4X1 or CYP4F8 or CYP2B6 or CYP2F1 or CYP2A13 or CYP2A7 or CYP2A6. KEGG R07055; MetaNetX MNXR110765.
- 9(10)-EpOME + H2O <-> 9,10-hydroxyoctadec-12(Z)-enoate in the endoplasmic reticulum. 9(10)-EpOME hydrolase (EC 3.3.2.9, 3.3.2.10), encoded by EPHX2 or EPHX1. PMID 10933884. KEGG R07122; MetaNetX MNXR103854.
- 9,10-hydroxyoctadec-12(Z)-enoate + UDP-glucuronate -> 9-hydroxy-10-O-D-glucuronoside-(12Z)-octadecenoate + H+ + UDP in the endoplasmic reticulum. MAR02462 (EC 2.4.1.17), encoded by UGT2B10 or UGT2A3 or UGT2B28 or UGT3A1 or UGT2B4 or UGT1A6 or UGT3A2 or UGT2B7 or UGT2A1 or UGT2B15 or UGT2B17 or UGT2B11 or UGT1A5 or UGT1A9 or UGT1A1 or UGT1A8 or UGT1A10 or UGT1A3 or UGT1A7 or UGT1A4. PMID 10933884. MetaNetX MNXR103856.
- 9,10-hydroxyoctadec-12(Z)-enoate + UDP-glucuronate -> 10-hydroxy-octadec-(12Z)-enoate-9-beta-D-glucuronide + H+ + UDP in the endoplasmic reticulum. MAR02464 (EC 2.4.1.17), encoded by UGT2B10 or UGT2A3 or UGT2B28 or UGT3A1 or UGT2B4 or UGT1A6 or UGT3A2 or UGT2B7 or UGT2A1 or UGT2B15 or UGT2B17 or UGT2B11 or UGT1A5 or UGT1A9 or UGT1A1 or UGT1A8 or UGT1A10 or UGT1A3 or UGT1A7 or UGT1A4. PMID 10933884. MetaNetX MNXR103859.
- H+ + linoleate + NADPH + O2 -> 12(13)-EpOME + H2O + NADP+ in the cytosol. MAR02457 (EC 1.14.14.1), encoded by CYP3A43 or CYP2D6 or CYP3A5 or CYP2C18 or CYP2E1 or CYP2J2 or CYP19A1 or CYP1B1 or CYP2C9 or CYP2C8 or CYP1A1 or CYP1A2 or CYP4B1 or CYP2U1 or CYP3A4 or CYP3A7 or CYP2C19 or CYP2S1 or CYP4F11 or CYP4Z1 or CYP4F12 or CYP4X1 or CYP4F8 or CYP2B6 or CYP2F1 or CYP2A13 or CYP2A7 or CYP2A6. KEGG R07056; MetaNetX MNXR110766.
- 12(13)-EpOME + H2O <-> 12,13-hydroxyoctadec-9(z)-enoate in the cytosol. MAR02465 (EC 3.3.2.9, 3.3.2.10), encoded by EPHX2 or EPHX1. PMID 10933884. MetaNetX MNXR103853.
- H+ + linoleate + NADPH + O2 -> 12(13)-EpOME + H2O + NADP+ in the endoplasmic reticulum. MAR02458 (EC 1.14.14.1), encoded by CYP3A43 or CYP2D6 or CYP3A5 or CYP2C18 or CYP2E1 or CYP2J2 or CYP19A1 or CYP1B1 or CYP2C9 or CYP2C8 or CYP1A1 or CYP1A2 or CYP4B1 or CYP2U1 or CYP3A4 or CYP3A7 or CYP2C19 or CYP2S1 or CYP4F11 or CYP4Z1 or CYP4F12 or CYP4X1 or CYP4F8 or CYP2B6 or CYP2F1 or CYP2A13 or CYP2A7 or CYP2A6. KEGG R07056; MetaNetX MNXR110766.
- 12(13)-EpOME + H2O <-> 12,13-hydroxyoctadec-9(z)-enoate in the endoplasmic reticulum. MAR02466 (EC 3.3.2.9, 3.3.2.10), encoded by EPHX2 or EPHX1. PMID 10933884. MetaNetX MNXR103853.
- 12,13-hydroxyoctadec-9(z)-enoate + UDP-glucuronate -> 12-hydroxy-13-O-D-glucuronoside-octadec-(9Z)-enoate + H+ + UDP in the endoplasmic reticulum. MAR02468 (EC 2.4.1.17), encoded by UGT2B10 or UGT2A3 or UGT2B28 or UGT3A1 or UGT2B4 or UGT1A6 or UGT3A2 or UGT2B7 or UGT2A1 or UGT2B15 or UGT2B17 or UGT2B11 or UGT1A5 or UGT1A9 or UGT1A1 or UGT1A8 or UGT1A10 or UGT1A3 or UGT1A7 or UGT1A4. PMID 10933884. MetaNetX MNXR103855.
- 12,13-hydroxyoctadec-9(z)-enoate + UDP-glucuronate -> 12-O-D-glucuronoside-13-hydroxyoctadec-(9Z)-enoate + H+ + UDP in the endoplasmic reticulum. MAR02470 (EC 2.4.1.17), encoded by UGT2B10 or UGT2A3 or UGT2B28 or UGT3A1 or UGT2B4 or UGT1A6 or UGT3A2 or UGT2B7 or UGT2A1 or UGT2B15 or UGT2B17 or UGT2B11 or UGT1A5 or UGT1A9 or UGT1A1 or UGT1A8 or UGT1A10 or UGT1A3 or UGT1A7 or UGT1A4. PMID 10933884. MetaNetX MNXR103858.
- 12,13-epoxy-9-alkoxy-(10E)-octadecenoate + H+ <-> octanoate radical + trans-4,5-epoxy-(2E)-decenal in the cytosol. MAR02448, no gene assigned. PMID 11742529.
- 12,13-epoxy-9-alkoxy-(10E)-octadecenoate + H2O -> 9,10-12,13-diepoxy-octadecanoate + hydroxide in the cytosol. MAR02449, no gene assigned. PMID 11686005, 11408659.
- 9,10-12,13-diepoxy-octadecanoate + O2 -> 1-hydroperoxy-8-carboxyoctyl-3,4-epoxynon-(2E)-enyl-ether in the cytosol. MAR02450, no gene assigned. PMID 11686005, 11408659.
- 9,10-12,13-diepoxy-octadecanoate -> 12,13-epoxy-9-alkoxy-(10E)-octadecenoate + H+ in the cytosol. MAR03830 (EC 4.2.1.17), no gene assigned. PMID 11408659, 11686005.